One subsystem of filtered-Reactions.tbl (DriesClose/Validation-PaRMMoSaHN), a genome-scale metabolic model of an organism or community that the file does not name: 3 reactions and 1 gene.

reaction | equation | compartment | EC | gene rule | PMID
hydrogen-peroxide:hydrogen-peroxide oxidoreductase | 2 H2O2 → 2 H2O + O2 | cytosol | 1.11.1.6, 1.11.1.21 | KMAKEL_02865 | -
methanol:hydrogen-peroxide oxidoreductase | H2O2 + Methanol → 2 H2O + Formaldehyde | cytosol | 1.11.1.6, 1.11.1.21 | KMAKEL_02865 | -
Hydorogen-peroxide:hydrogen-peroxide oxidoreductase | 4 O2 + 2 3-Hydroxyanthranilate → 2 H+ + 2 H2O2 + 2 O2- + Cinnavalininate | cytosol | 1.11.1.6, 1.11.1.21 | KMAKEL_02865 | -

Subsystem: methanol oxidation to formaldehyde IV